Amino sugar and nucleotide sugar metabolism in Secundilactobacillus collinoides DSM 20515 = JCM 1123
Subsystem of Lactobacillus collinoides DSM 20515 = JCM 1123 (Tjmoutinho/Lactobacillus), a genome-scale metabolic model of Secundilactobacillus collinoides DSM 20515 = JCM 1123. It holds 15 reactions and 15 genes.
The model file names no subsystems; reactions are grouped by the subsystem or pathway that their identifiers have in BiGG, VMH, KEGG or MetaCyc, so a group may be only a fragment of its pathway.

- Neu5Ac <=> Pyruvate + N-Acetyl-D-mannosamine in the cytosol. N-Acetylneuraminate pyruvate-lyase (N-acetyl-D-mannosamine-forming) (EC 2.7.1.59, 4.1.3.3, 4.2.1.66), encoded by 1423733_._4_._peg_._2565 or 1423733_._4_._peg_._2565.
- CDPparatose <=> CDPtyvelose in the cytosol. CDP-3,6-dideoxy-D-glucose 2-epimerase (EC 5.1.3.10), encoded by 1423733_._4_._peg_._3412.
- N-Acetyl-D-glucosamine 6-phosphate <=> N-Acetyl-D-glucosamine1-phosphate in the cytosol. N-Acetyl-D-glucosamine 1-phosphate 1,6-phosphomutase (EC 5.4.2.3), encoded by 1423733_._4_._peg_._1462.
- UTP + N-Acetyl-D-glucosamine1-phosphate <=> PPi + UDP-N-acetylglucosamine in the cytosol. UTP:N-acetyl-alpha-D-glucosamine-1-phosphate uridylyltransferase (EC 2.7.7.23), encoded by 1423733_._4_._peg_._954 and 1423733_._4_._peg_._954.
- H2O + UDP-N-acetylglucosamine => UDP + N-Acetyl-D-mannosamine in the cytosol. UDP-N-acetyl-D-glucosamine 2-epimerase (EC 3.2.1.183, 5.1.3.14), encoded by 1423733_._4_._peg_._3412.
- UDP-N-acetylglucosamine <=> UDP-N-acetyl-D-galactosamine in the cytosol. UDP-N-acetyl-D-glucosamine 4-epimerase (EC 5.1.3.2, 5.1.3.7), encoded by 1423733_._4_._peg_._1634 or 1423733_._4_._peg_._1900 or 1423733_._4_._peg_._1969.
- UDP-N-acetylglucosamine <=> UDP-N-acetyl-D-mannosamine in the cytosol. UDP-N-acetyl-D-glucosamine 2-epimerase (EC 5.1.3.14), encoded by 1423733_._4_._peg_._3412.
- UDP-N-acetylglucosamine + Phosphoenolpyruvate <=> Phosphate + UDP-N-acetylglucosamine enolpyruvate in the cytosol. Phosphoenolpyruvate:UDP-N-acetyl-D-glucosamine 1-carboxyvinyl-transferase (EC 2.5.1.7), encoded by 1423733_._4_._peg_._705 or 1423733_._4_._peg_._945.
- NADP + UDP-MurNAc <=> NADPH + H+ + UDP-N-acetylglucosamine enolpyruvate in the cytosol. UDP-N-acetylmuramate:NADP+ oxidoreductase (EC 1.1.1.158, 1.3.1.98), encoded by 1423733_._4_._peg_._2361.
- H2O + N-Acetyl-D-glucosamine 6-phosphate <=> Acetate + D-Glucosamine phosphate in the cytosol. N-Acetyl-D-glucosamine-6-phosphate amidohydrolase (EC 3.5.1.25), encoded by 1423733_._4_._peg_._2482.
- H2O + D-Glucosamine phosphate => NH3 + D-fructose-6-phosphate in the cytosol. D-glucosamine-6-phosphate aminohydrolase (ketol isomerizing) (EC 3.5.99.6), encoded by 1423733_._4_._peg_._1152.
- D-Glucosamine1-phosphate <=> D-Glucosamine phosphate in the cytosol. D-Glucosamine 1-phosphate 1,6-phosphomutase (EC 5.4.2.10), encoded by 1423733_._4_._peg_._2356.
- N-Acetyl-D-glucosamine 6-phosphate <=> N-Acetylmannosamine 6-phosphate in the cytosol. N-Acetyl-D-glucosamine 6-phosphate 2-epimerase (EC 5.1.3.9), encoded by 1423733_._4_._peg_._2566.
- Acetyl-CoA + D-Glucosamine1-phosphate => CoA + H+ + N-Acetyl-D-glucosamine1-phosphate in the cytosol. Acetyl-CoA:D-glucosamine-1-phosphate N-acetyltransferase (EC 2.3.1.157), encoded by 1423733_._4_._peg_._954 and 1423733_._4_._peg_._954.
- ATP + D-Galacturonate <=> ADP + H+ + D-Galacturonate 1-phosphate in the cytosol. ATP:D-galacturonate 1-phosphotransferase (EC 2.7.1.44), encoded by 1423733_._4_._peg_._2771.